bin_143 (David-Lee86/min-com-choc): adenosylcobalamin biosynthesis from adenosylcobinamide-GDP I
Organism: an organism or community that the file does not name
3 reactions and 4 genes.

- β-nicotinate D-ribonucleotide + 5,6-dimethylbenzimidazole => α-ribazole 5'-phosphate + nicotinate + H+ in the cytosol. Nicotinate-nucleotide:dimethylbenzimidazole, encoded by (bin_143_contig3_20306_20947_+) or (bin_143_contig3_19999_20292_+).
- adenosylcobinamide-GDP + α-ribazole 5'-phosphate => adenosylcobalamin 5'-phosphate + GMP + H+ in the cytosol. CobS, encoded by bin_143_contig3_21047_21268_+.
- adenosylcobalamin 5'-phosphate + H2O => adenosylcobalamin + phosphate in the cytosol. CobC, encoded by bin_143_contig3_26791_27405_-.